Methylglyoxal Metabolism in Roseburia intestinalis L1 82
Subsystem of EMBL GEMs Roseburia intestinalis L1 82, a genome-scale metabolic model of Roseburia intestinalis L1 82. It holds 4 reactions and 8 genes.
The model file names no subsystems; reactions are grouped by the subsystem or pathway that their identifiers have in BiGG, VMH, KEGG or MetaCyc, so a group may be only a fragment of its pathway.

- H2O + (R)-S-Lactoylglutathione => Reduced glutathione + H+ + D-Lactate in the cytosol. Hydroxyacylglutathione hydrolase (EC 3.1.2.6), encoded by WP_006855803.1.
- H+ + D-Lactaldehyde + NADH <=> (R)-Propane-1,2-diol + NAD+ in the cytosol. Lacaldehyde reductase (R-propane-1,2-diol forming) (EC 1.1.1.77), encoded by WP_015561451.1.
- Dihydroxyacetone phosphate => Methylglyoxal + Phosphate in the cytosol. Methylglyoxal synthase (EC 4.2.3.3), encoded by WP_005602859.1 or WP_006855228.1 or WP_006856155.1 or WP_006858330.1 (can also be spontaneous).
- H+ + Methylglyoxal + NADPH => Acetol + NADP+ in the cytosol. Aldose reductase (methylglyoxal) (EC 1.1.1.-), encoded by WP_006855516.1 or WP_006856315.1.